Model Exported from COBRA Toolbox (emilpaulitz/PCM): porphyrin and chlorophyll metabolism
Organism: Arabidopsis thaliana
27 reactions and 36 genes.

reaction | equation | compartment | EC | gene rule | PMID
R06272: chlorophyllide-a:NADP+ oxidoreductase | NADPH + Divinyl chlorophyllide a ⇌ NADP+ + H+, proton + Chlorophyllide a | chloroplast | 1.3.1.75 | LOC115722333 | -
R03845: Chlorophyllide-a:NADP+ 7,8-oxidoreductase | NADP+ + Chlorophyllide a ⇌ NADPH + H+, proton + Protochlorophyllide | chloroplast | 1.3.1.33 | LOC115706229 or lcl_NC_044371.1_prot_XP_030489666.1_3151 | -
R04109: L-glutamate-semialdehyde: NADP+ oxidoreductase(L-glutamyl-tRNA(Glu)-forming) | NADPH + H+, proton + L-Glutamyl-tRNA(Glu) ⇌ NADP+ + tRNA(Glu) + S-4-Amino-5-oxopentanoate | chloroplast | 1.2.1.70 | LOC115719658 | -
R02272: (S)-4-Amino-5-oxopentanoate 4,5-aminomutase | S-4-Amino-5-oxopentanoate → 5-Aminolevulinate | chloroplast | 5.4.3.8 | lcl_NC_044372.1_prot_XP_030493923.1_713 | -
PPBS_h: porphobilinogen synthase | 2 5-Aminolevulinate → 2 H2O, water + H+, proton + Porphobilinogen | chloroplast | 4.2.1.24 | LOC115707736 or lcl_NC_044370.1_prot_XP_030491637.1_1963 | -
UBIS_h: uroporphyrinogen I synthetase d0 | H2O, water + 4 Porphobilinogen → 4 Ammonia + Hydroxymethylbilane | chloroplast | 2.5.1.61 | LOC115722324 | -
UROS_h: URO-synthase_d0 | Hydroxymethylbilane ⇌ H2O, water + Uroporphyrinogen_III | chloroplast | 4.2.1.75 | - | -
MgPPL_h: Mg-protoporphyrin IX magnesio-lyase d0 | H2O, water + Adenosine 5-triphosphate + Magnesium_cation + Protoporphyrin ⇌ Adenosine 5-diphosphate + Orthophosphate + 3 H+, proton + Magnesium_protoporphyrin | chloroplast | 6.6.1.1 | (lcl_NC_044375.1_prot_XP_030503195.1_1765 and lcl_NC_044378.1_prot_XP_030480207.1_860 and lcl_NC_044372.1_prot_XP_030493986.1_2619) or (lcl_NC_044375.1_prot_XP_030503195.1_1765 and lcl_NC_044372.1_prot_XP_030493986.1_2619 and lcl_NC_044378.1_prot_XP_030480207.1_860) | -
R06286: chlorophyllide-a:NADP+ 7,8-oxidoreductase | NADP+ + Divinyl chlorophyllide a ⇌ NADPH + 3 H+, proton + Divinylprotochlorophyllide | chloroplast | 1.3.1.33 | LOC115706229 or lcl_NC_044371.1_prot_XP_030489666.1_3151 | -
R06896: chlorophyllide-a:NADP+ oxidoreductase | NADPH + H+, proton + Divinylprotochlorophyllide → NADP+ + Protochlorophyllide | chloroplast | 1.3.1.75 | LOC115722333 | -
UPPD_h: uroporphyrinogen III decarboxylase d0 | 4 H+, proton + Uroporphyrinogen_III → 4 CO2, carbon dioxide + Coproporphyrinogen_III | chloroplast | 4.1.1.37 | LOC115697867 or LOC115706149 or lcl_NC_044371.1_prot_XP_030489547.1_695 | -
CPPGO_h: coproporphyrinogen III oxidase d0 | O2, oxygen + 2 H+, proton + Coproporphyrinogen_III → 2 H2O, water + 2 CO2, carbon dioxide + Protoporphyrinogen_IX | chloroplast | 1.3.3.3 | LOC115699003 or lcl_NC_044379.1_prot_XP_030482072.1_1653 | -
HCAR_h: 7-hydroxymethyl chlorophyll a reductase | 2 H+, proton + 2 Reduced ferredoxin + 7(1)-Hydroxychlorophyll_a ⇌ H2O, water + 2 Oxidized ferredoxin + [PR010401] Chlorophyll_a | chloroplast | 1.17.7.2 | lcl_NC_044376.1_prot_XP_030508670.1_363 | -
R00078: Fe(II):oxygen oxidoreductase; | O2, oxygen + 4 H+, proton + 4 Fe2+ ⇌ 2 H2O, water + 4 Fe3+ | chloroplast | 1.16.3.1 | FER4 or FER1 or FER2 or FER3 | -
ChlS_h1: chlorophyll synthase | H+, proton + Chlorophyllide a + [PR010401] Phytyl_diphosphate ⇌ Diphosphate, Pyrophosphate + [PR010401] Chlorophyll_a | chloroplast | 2.5.1.62 | LOC115697046 or lcl_NC_044378.1_prot_XP_030479806.1_411 | -
ChlS_h2: chlorophyll synthase | 2 H+, proton + [PR010401] Phytyl_diphosphate + Chlorophyllide_b ⇌ Diphosphate, Pyrophosphate + [PR010401] Chlorophyll_b | chloroplast | 2.5.1.62 | LOC115697046 or lcl_NC_044378.1_prot_XP_030479806.1_411 | -
ChlPLbR_h1: chlorophyllide b reductase d0 | NAD+ + 7(1)-Hydroxychlorophyll_a ⇌ NADH + [PR010401] Chlorophyll_b | chloroplast | 1.1.1.294 | LOC115705519 or LOC115705686 or LOC115705760 | -
ChlPLbR_h2: chlorophyllide b reductase d0 | NADP+ + 7(1)-Hydroxychlorophyll_a ⇌ NADPH + [PR010401] Chlorophyll_b | chloroplast | 1.1.1.294 | LOC115705519 or LOC115705686 or LOC115705760 | -
R03222: protoporphyrinogen-IX:oxygen oxidoreductase | 3 O2, oxygen + Protoporphyrinogen_IX → 3 Hydrogen peroxide + Protoporphyrin | chloroplast | 1.3.3.4 | LOC115713909 or lcl_NC_044370.1_prot_XP_030498286.1_1029 | -
R00310: protoheme ferro-lyase (protoporphyrin-forming) | Protoporphyrin + Fe2+ ⇌ 2 H+, proton + Heme | chloroplast | 4.98.1.1 | FC1 or FC2 | -
MgPPOR_h1: magnesium-protoporphyrin IX monomethyl ester (oxidative) cyclase | NADPH + O2, oxygen + H+, proton + Magnesium protoporphyrin monomethyl ester → H2O, water + NADP+ + 13(1)-Hydroxy-magnesium-protoporphyrin IX 13-monomethyl ester | chloroplast | 1.14.13.81 | LOC115724169 or lcl_NC_044376.1_prot_XP_030509499.1_2714 | -
MgPPOR_h2: magnesium-protoporphyrin IX monomethyl ester (oxidative) cyclase | NADPH + O2, oxygen + H+, proton + 13(1)-Hydroxy-magnesium-protoporphyrin IX 13-monomethyl ester → 2 H2O, water + NADP+ + 13(1)-Oxo-magnesium-protoporphyrin IX 13-monomethyl ester | chloroplast | 1.14.13.81 | LOC115724169 or lcl_NC_044376.1_prot_XP_030509499.1_2714 | -
MgPPOR_h3: magnesium-protoporphyrin IX monomethyl ester (oxidative) cyclase | NADPH + O2, oxygen + 13(1)-Oxo-magnesium-protoporphyrin IX 13-monomethyl ester → 2 H2O, water + NADP+ + Divinylprotochlorophyllide | chloroplast | 1.14.13.81 | LOC115724169 or lcl_NC_044376.1_prot_XP_030509499.1_2714 | -
ChlPLbR_h3: chlorophyllide b reductase d0 | NAD+ + 7(1)-Hydroxychlorophyllide_a ⇌ NADH + H+, proton + Chlorophyllide_b | chloroplast | 1.1.1.294 | LOC115705519 or LOC115705686 or LOC115705760 | -
ChlPLbR_h4: chlorophyllide b reductase d0 | NADP+ + 7(1)-Hydroxychlorophyllide_a ⇌ NADPH + H+, proton + Chlorophyllide_b | chloroplast | 1.1.1.294 | LOC115705519 or LOC115705686 or LOC115705760 | -
R04237: S-adenosyl-L-methionine:magnesium-protoporphyrin-IX O-methyltransferase | S-Adenosylmethionine + Magnesium_protoporphyrin ⇌ Adenosylhomocysteine + Magnesium protoporphyrin monomethyl ester | chloroplast | 2.1.1.11 | LOC115705677 or LOC115706892 or lcl_NC_044371.1_prot_XP_030488936.1_2528 or lcl_NC_044371.1_prot_XP_030490514.1_2513 | -
GtRNAS_h: glutamate-tRNA synthetase | Adenosine 5-triphosphate + Glutamate + tRNA(Glu) → Diphosphate, Pyrophosphate + Adenosine 5-monophosphate + L-Glutamyl-tRNA(Glu) | chloroplast | 6.1.1.17 | - | -

Genes: lcl_NC_044372.1_prot_XP_030493923.1_713, LOC115713909, lcl_NC_044370.1_prot_XP_030498286.1_1029, LOC115706229, lcl_NC_044371.1_prot_XP_030489666.1_3151, LOC115719658, LOC115705677, LOC115706892, lcl_NC_044371.1_prot_XP_030488936.1_2528, lcl_NC_044371.1_prot_XP_030490514.1_2513, LOC115722333, LOC115707736, lcl_NC_044370.1_prot_XP_030491637.1_1963, LOC115722324, LOC115697867, LOC115706149, lcl_NC_044371.1_prot_XP_030489547.1_695, LOC115699003, lcl_NC_044379.1_prot_XP_030482072.1_1653, lcl_NC_044375.1_prot_XP_030503195.1_1765, lcl_NC_044378.1_prot_XP_030480207.1_860, lcl_NC_044372.1_prot_XP_030493986.1_2619, LOC115724169, lcl_NC_044376.1_prot_XP_030509499.1_2714, LOC115697046, lcl_NC_044378.1_prot_XP_030479806.1_411, LOC115705519, LOC115705686, LOC115705760, lcl_NC_044376.1_prot_XP_030508670.1_363, FER4, FER1, FER2, FER3, FC1, FC2